kegg_model (ArnaudBelcour/kegg2bipartitegraph): Cyanogenic glycoside biosynthesis, tyrosine => dhurrin
Organism: an organism or community that the file does not name
5 reactions and 3 genes.

reaction | equation | compartment | EC | gene rule | PMID
R00730: L-tyrosine,[reduced NADPH-hemoprotein reductase]:oxygen oxidoreductase (N-hydroxylating) | L-Tyrosine + Oxygen + [Reduced NADPH---hemoprotein reductase] → N-Hydroxy-L-tyrosine + [Oxidized NADPH---hemoprotein reductase] + H2O | cytosol | - | K13027 | -
R04460: N-hydroxy-L-tyrosine,[reduced NADPH-hemoprotein reductase]:oxygen oxidoreductase (N-hydroxylating) | N-Hydroxy-L-tyrosine + Oxygen + [Reduced NADPH---hemoprotein reductase] → N,N-Dihydroxy-L-tyrosine + [Oxidized NADPH---hemoprotein reductase] + H2O | cytosol | - | K13027 | -
R07190: L-tyrosine,NADPH:oxygen oxidoreductase (N-hydroxylating) | N,N-Dihydroxy-L-tyrosine → (E)-4-Hydroxyphenylacetaldehyde oxime + CO2 + H2O | cytosol | - | K13027 | -
R05728: (E)-4-hydroxyphenylacetaldehyde oxime,[reduced NADPH-hemoprotein reductase]:oxygen oxidoreductase | (E)-4-Hydroxyphenylacetaldehyde oxime + [Reduced NADPH---hemoprotein reductase] + Oxygen → (S)-4-Hydroxymandelonitrile + [Oxidized NADPH---hemoprotein reductase] + 2 H2O | cytosol | - | K13029 | -
R04296: UDPglucose:(S)-4-hydroxymandelonitrile beta-D-glucosyltransferase | UDP-glucose + (S)-4-Hydroxymandelonitrile → UDP + Dhurrin | cytosol | - | K13030 | -